Reactions with no subsystem in an organism or community that the file does not name (part 6 of 6)
Subsystem of Acinetobacter (asaldivar93/cobra), a genome-scale metabolic model of an organism or community that the file does not name. It holds 1235 reactions and 2823 genes.

1009. _PYRROLINECARBREDUCT_RXN
   (2S)-3,4-dihydro-2H-pyrrole-2-carboxylate + NADH + 2 H+ → L-Proline + NAD+  (cytosol)
   Genes: G-319 or G-80522 or HS06848 or YER023W or EG10769

1010. _4_HYDROXYBUTYRATE_DEHYDROGENASE_RXN
   Succinic semialdehyde + NADH + H+ → Gamma-hydroxybutyrate + NAD+  (cytosol)
   Genes: G-10251 or G-10272 or EG11847

1011. _SUCCINATE_SEMIALDEHYDE_DEHYDROGENASE_RXN
   NAD+ + Succinic semialdehyde + H2O → NADH + 2 H+ + Succinate  (cytosol)
   Genes: AT1G79440 or HS03550 or G-11940 or G-58243 or EG10036 or G6811

1012. _SUCCDIAMINOPIMDESUCC_RXN
   H2O + N-Succinyl-LL-2,6-diaminoheptanedioate → LL-2,6-Diaminoheptanedioate + Succinate  (cytosol)
   Genes: G-4921 or EG10208

1013. _RXN_4821
   H+ + (2S)-2,3,4,5-tetrahydropyridine-2,6-dicarboxylate + H2O → (2S)-2-amino-6-oxoheptanedioic acid  (cytosol)

1014. _RXN_961
   D-Ribulose 1,5-bisphosphate + O2 → 2-Phosphoglycolate + 3-Phospho-D-glycerate + 2 H+  (cytosol)
   Genes: AT5G38430 or AT1G67090 or AT5G38410 or ATCG00490 or AT5G38420 or G-526 or G-527

1015. _GPH_RXN
   2-Phosphoglycolate + H2O → Glycolate + Phosphate  (cytosol)
   Genes: AT5G47760 or AT5G36790 or AT5G36700 or EG10727 or EG11871

1016. _RXN_969
   Glycolate + O2 → Glyoxylate + Hydrogen peroxide  (cytosol)
   Genes: AT3G14420

1017. _RXN_10011
   CPD-10767 + H2O → CPD-10768 + Phosphate  (cytosol)

1018. _RXN0_1402
   Alpha-D-Ribose 1-phosphate + ATP → ADP + 1,5-di-O-phosphonato-alpha-D-ribofuranose + H+  (cytosol)

1019. _PHOSPHORIBOKINASE_RXN
   D-Ribose 5-phosphate + ATP ⇌ ADP + 1,5-di-O-phosphonato-alpha-D-ribofuranose + H+  (cytosol)

1020. _RXN1_42
   (3R)-3-Hydroxybutanoyl-CoA ⇌ CoA + PHB  (cytosol)
   Genes: G-9970 or G6751

1021. _31175_RXN
   PHB + H2O → (R)-3-Hydroxybutanoate  (cytosol)
   Genes: G-12287

1022. _3_HYDROXYBUTYRATE_DEHYDROGENASE_RXN
   (R)-3-Hydroxybutanoate + NAD+ → Acetoacetate + NADH + H+  (cytosol)
   Genes: HS08987 or HS08579

1023. _ACETOACETYL_COA_HYDROLASE_RXN
   H2O + Acetoacetyl-CoA → H+ + Acetoacetate + CoA  (cytosol)
   Genes: G-105 or G-106

1024. _13154_RXN
   Precorrin 6A + NADPH + H+ ⇌ Precorrin 6B + NADP+  (cytosol)
   Genes: G-488

1025. _5412_RXN
   H+ + Precorrin 8 ⇌ Hydrogenobyrinate  (cytosol)
   Genes: G-490

1026. _RXN_9234
   2-[(2E,6E,10E,14E,18E,22E,26E,30E,34E)-3,7,11,15,19,23,27,31,35,39-decamethyltetraconta-2,6,10,14,18,22,26,30,34,38-decaen-1-yl]-6-methoxyphenol + O2 + NADPH + H+ → 2-[(2E,6E,10E,14E,18E,22E,26E,30E,34E)-3,7,11,15,19,23,27,31,35,39-decamethyltetraconta-2,6,10,14,18,22,26,30,34,38-decaen-1-yl]-6-methoxybenzene-1,4-diol + H2O + NADP+  (cytosol)
   Genes: G-55029

1027. _RXN_9241
   2-methoxy-6-(all-trans-nonaprenyl)phenol + O2 + NADPH + H+ → 2-methoxy-6-[(2E,6E,10E,14E,18E,22E,26E,30E)-3,7,11,15,19,23,27,31,35-nonamethylhexatriaconta-2,6,10,14,18,22,26,30,34-nonaen-1-yl]benzene-1,4-diol + H2O + NADP+  (cytosol)
   Genes: G-55023

1028. _RXN_9226
   2-[(2E,6E,10E,14E,18E,22E)-3,7,11,15,19,23,27-heptamethyloctacosa-2,6,10,14,18,22,26-heptaen-1-yl]-6-methoxyphenol + O2 + NADPH + H+ → 2-[(2E,6E,10E,14E,18E,22E)-3,7,11,15,19,23,27-heptamethyloctacosa-2,6,10,14,18,22,26-heptaen-1-yl]-6-methoxybenzene-1,4-diol + H2O + NADP+  (cytosol)

1029. _RXN_8999
   8 Isopentenyl diphosphate + Farnesyl diphosphate → 8 Diphosphate + Di trans poly cis Undecaprenyl diphosphate  (cytosol)
   Genes: G6092

1030. _UNDECAPRENYL_DIPHOSPHATASE_RXN
   Di trans poly cis Undecaprenyl diphosphate + H2O → H+ + (2Z,6Z,10Z,14Z,18Z,22Z,26Z,30Z,34E,38E)-3,7,11,15,19,23,27,31,35,39,43-undecamethyltetratetraconta-2,6,10,14,18,22,26,30,34,38,42-undecaen-1-yl phosphate + Phosphate  (cytosol)
   Genes: EG11665 or EG10705 or G6439

1031. _FARNESYLTRANSTRANSFERASE_RXN
   Farnesyl diphosphate + Isopentenyl diphosphate → Geranylgeranyl diphosphate + Diphosphate  (cytosol)
   Genes: AT4G36810 or AT2G23800 or AT3G14550 or AT2G18640 or AT1G49530 or G-9077 or GGPS1-C or YPL069C or G-11193 or HS07859 or G-11385 or G-11337 or G-12457 or G-17754 or G-27103 or G-27190 or G-44223 or G-44224 or G-44303

1032. _FERREDOXIN__NITRITE_REDUCTASE_RXN
   Nitrite + 8 H+ + 6 Reduced ferredoxin → Ammonia + 6 Oxidized ferredoxin + 2 H2O  (cytosol)
   Genes: SYNPCC7942_1240

1033. _1772_RXN
   Nitrate + 2 H+ + 2 Reduced ferredoxin → Nitrite + 2 Oxidized ferredoxin + H2O  (cytosol)
   Genes: G-10230 or G-10231

1034. _TOLUENE_SIDE_CHAIN_MONOOXYGENASE_RXN
   O2 + 2 H+ + 2 Reduced ferredoxin + Toluene → Benzyl alcohol + 2 Oxidized ferredoxin + H2O  (cytosol)
   Genes: G-2062 or G-1842

1035. _BENZYL_ALC_DEHYDROGENASE_RXN
   Benzyl alcohol + NAD+ ⇌ H+ + Benzaldehyde + NADH  (cytosol)
   Genes: G-2063

1036. _BENZALDEHYDE_DEHYDROGENASE_NAD__RXN
   Benzaldehyde + H2O + NAD+ → Benzoate + NADH + 2 H+  (cytosol)
   Genes: G-2065 or G-1841 or G-11841 or AT1G04580

1037. _BENZOATE_12_DIOXYGENASE_RXN
   Benzoate + NADH + H+ + O2 → Cis-1,2-Dihydroxycyclohexa-3,5-diene-1-carboxylate + NAD+  (cytosol)
   Genes: G-2083 or G-2081 or G-2082 or G-10986 or G-10984 or G-10985

1038. _13125_RXN
   Cis-1,2-Dihydroxycyclohexa-3,5-diene-1-carboxylate + NAD+ → Catechol + CO2 + NADH  (cytosol)
   Genes: G-2084 or G-10983

1039. _CATECHOL_12_DIOXYGENASE_RXN
   Catechol + O2 → 2 H+ + Cis,cis-Muconate  (cytosol)
   Genes: G-2485 or G-11012 or G-11205

1040. _MUCONATE_CYCLOISOMERASE_RXN
   H+ + Cis,cis-Muconate ⇌ (+)-Muconolactone  (cytosol)
   Genes: G-2486 or G-11013 or G-11206

1041. _MUCONOLACTONE_DELTA_ISOMERASE_RXN
   (+)-Muconolactone → 5-Oxo-4,5-dihydrofuran-2-acetate  (cytosol)
   Genes: G-2487 or G-11207 or G-11218

1042. _3_OXOADIPATE_ENOL_LACTONASE_RXN
   H2O + 5-Oxo-4,5-dihydrofuran-2-acetate → H+ + 3-Oxoadipate  (cytosol)
   Genes: G-2289

1043. _CATECHOL_23_DIOXYGENASE_RXN
   Catechol + O2 → 2-Hydroxymuconate semialdehyde + H+  (cytosol)
   Genes: G-2481

1044. _RXN_8527
   2-Hydroxymuconate semialdehyde + H2O + NAD+ → 2-Hydroxymuconate + NADH + 2 H+  (cytosol)
   Genes: G-2482 or G-11543

1045. _3719_RXN
   2-Hydroxymuconate semialdehyde + H2O → (2Z)-2-hydroxypenta-2,4-dienoic acid + Formate + H+  (cytosol)
   Genes: G-9776

1046. _ACYLCOADEHYDROG_RXN
   2,3,4-saturated fatty acyl CoA(4-) + ETF-Oxidized + H+ → 2,3-trans-enoyl CoA + ETF-Reduced  (cytosol)
   Genes: G6105

1047. _ENOYL_COA_HYDRAT_RXN
   2,3-trans-enoyl CoA + H2O → (S)-3-Hydroxyacyl-CoA  (cytosol)
   Genes: G-9338 or AT4G29010 or HS03720 or HS05132 or G1G01-2277 or G7212 or EG10279

1048. _OHBUTYRYL_COA_EPIM_RXN
   (3R)-3-Hydroxyacyl-CoA ⇌ (S)-3-Hydroxyacyl-CoA  (cytosol)
   Genes: G-9338 or G1G01-2277 or G7212 or EG10279

1049. _OHACYL_COA_DEHYDROG_RXN
   (S)-3-Hydroxyacyl-CoA + NAD+ → 3-Oxoacyl-CoA + NADH + H+  (cytosol)
   Genes: G-9338 or HS01071 or HS06563 or HS03720 or AT3G06860 or G1G01-2277 or G7212 or EG10279

1050. _KETOACYLCOATHIOL_RXN
   3-Oxoacyl-CoA + CoA → 2,3,4-saturated fatty acyl CoA(4-) + Acetyl-CoA  (cytosol)
   Genes: G-2292 or AT2G33150 or HS00752 or HS09539 or HS03991 or HS06436 or YIL160C or G1G01-2278 or G7213 or EG10278 Closed in the default model.

1051. _ACYLCOASYN_RXN
   2,3,4-saturated fatty acid(1-) + CoA + ATP ⇌ 2,3,4-saturated fatty acyl CoA(4-) + Diphosphate + AMP  (cytosol)
   Genes: AT3G05970 or AT5G27600 or HS07766 or HS06695 or HS05377 or HS02532 or HS00935 or HS01349 or HS15193 or HS04703 or YER015W or EG12357 or EG11530

1052. _ENOYL_COA_DELTA_ISOM_RXN
   cis-3-Enoyl-CoA ⇌ 2,3-trans-enoyl CoA  (cytosol)
   Genes: G-9338 or YLR284C or HS03615 or G1G01-2277 or G7212 or EG10279

1053. _RXN_13615
   Decanoyl CoA + ETF-Oxidized + H+ → Trans-Dec-2-enoyl-CoA + ETF-Reduced  (cytosol)
   Genes: G-15308 or HS04089

1054. _RXN_13616
   Trans-Dec-2-enoyl-CoA + H2O → (S)-3-Hydroxydecanoyl-CoA  (cytosol)
   Genes: G-15310

1055. _RXN_12490
   (S)-3-Hydroxydecanoyl-CoA + NAD+ → 3-Oxodecanoyl-CoA + NADH + H+  (cytosol)
   Genes: G-15310

1056. _RXN_13617
   3-Oxodecanoyl-CoA + CoA → Octanoyl-CoA (n-C8:0CoA) + Acetyl-CoA  (cytosol)
   Genes: G-15309

1057. _ISOLEUCINE__TRNA_LIGASE_RXN
   TRNA(Ile) + L-Isoleucine + ATP ⇌ L-Isoleucyl-tRNA(Ile) + Diphosphate + AMP  (cytosol)
   Genes: EG10492

1058. _HISTIDPHOS_RXN
   L-Histidinol phosphate + H2O → L-Histidinol + Phosphate  (cytosol)
   Genes: G-10904 or AT4G39120 or G18NG-10362 or EG10727 or EG10445

1059. _HISTOLDEHYD_RXN
   L-Histidinol + NAD+ ⇌ H+ + (2S)-2-amino-3-(1H-imidazol-4-yl)propanal + NADH  (cytosol)
   Genes: EG10447

1060. _HISTALDEHYD_RXN
   (2S)-2-amino-3-(1H-imidazol-4-yl)propanal + NAD+ + H2O → 2 H+ + L-Histidine + NADH  (cytosol)
   Genes: EG10447

1061. _HISTIDINE_AMMONIA_LYASE_RXN
   L-Histidine ⇌ Ammonia + Urocanate  (cytosol)
   Genes: G-9038 or G-9037 or HS01466

1062. _UROCANATE_HYDRATASE_RXN
   Urocanate + H2O → 3-(5-oxo-1,4-dihydroimidazol-4-yl)propanoic acid  (cytosol)
   Genes: G-303 or G-9042

1063. _IMIDAZOLONEPROPIONASE_RXN
   3-(5-oxo-1,4-dihydroimidazol-4-yl)propanoic acid + H2O ⇌ N-Formimidoyl-L-glutamate  (cytosol)
   Genes: G-304 or G-9043

1064. _FORMIMINOGLUTAMATE_DEIMINASE_RXN
   H2O + N-Formimidoyl-L-glutamate ⇌ Ammonia + N-Formyl-L-glutamate  (cytosol)
   Genes: G-9040

1065. _N_FORMYLGLUTAMATE_DEFORMYLASE_RXN
   N-Formyl-L-glutamate + H2O → L-Glutamate + Formate  (cytosol)
   Genes: G-9041

1066. _HISTIDINE__TRNA_LIGASE_RXN
   TRNA(His) + L-Histidine + ATP ⇌ L-Histidyl-tRNA(His) + Diphosphate + AMP  (cytosol)
   Genes: EG10453

1067. _ARGINASE_RXN
   H2O + L-Arginine → Urea + Ornithine  (cytosol)
   Genes: G-288 or HS04231 or HS01388 or YPL111W or G-9005 or AT4G08900 or G-11434 or G-11435

1068. _ARGININE__TRNA_LIGASE_RXN
   TRNA(Arg) + L-Arginine + ATP ⇌ L-Arginyl-tRNA(Arg) + Diphosphate + AMP  (cytosol)
   Genes: EG10071

1069. _ARGDECARBOX_RXN
   H+ + L-Arginine → CO2 + Agmatine  (cytosol)
   Genes: G-273 or G-7 or G-11428 or G-11429 or G-11430 or G-11431 or G-11432 or G-14582 or G-15131 or HS06971 or EG11501 or EG10959

1070. _AGMATIN_RXN
   H2O + Agmatine → Urea + Putrescine  (cytosol)
   Genes: G-274 or HS04051 or EG10960

1071. _11139_RXN
   L-Malate + NAD+ → Pyruvate + CO2 + NADH  (cytosol)
   Genes: EG10948 or G-44091 or G-17799 or YKL029C

1072. _MALIC_NADP_RXN
   L-Malate + NADP+ → Pyruvate + CO2 + NADPH  (cytosol)
   Genes: G7293 or me1

1073. _MALATE__COA_LIGASE_RXN
   L-Malate + CoA + ATP ⇌ Phosphate + (3S)-3-Carboxy-3-hydroxypropanoyl-CoA + ADP  (cytosol)
   Genes: G-3284 or G-3285

1074. _AIRCARBOXY_RXN
   5-Aminoimidazole ribonucleotide + CO2 → 5-amino-1-(5-phospho-D-ribosyl)imidazole-4-carboxylate + 2 H+  (cytosol)
   Genes: YOR128C or HS05155

1075. _RXN_8505
   4 Hydroxyphenylacetic acid + O2 + FADH2 → H+ + 3-4-Dihydroxyphenylacetate + H2O + FAD  (cytosol)
   Genes: G-2001

1076. _1131115_RXN
   O2 + 3-4-Dihydroxyphenylacetate → H+ + trans,cis-5-Carboxymethyl-2-hydroxymuconate semialdehyde  (cytosol)
   Genes: G-2003 or G-9767

1077. _CHMS_DEHYDROGENASE_RXN
   trans,cis-5-Carboxymethyl-2-hydroxymuconate semialdehyde + NAD+ + H2O → 2 H+ + 5-Carboxymethyl-2-hydroxymuconate + NADH  (cytosol)
   Genes: G-2004

1078. _53310_RXN
   5-Carboxymethyl-2-hydroxymuconate ⇌ (2R,3E)-5-oxopent-3-ene-1,2,5-tricarboxylate  (cytosol)
   Genes: G-2005

1079. _41168_RXN
   H+ + (2R,3E)-5-oxopent-3-ene-1,2,5-tricarboxylate → (3Z)-6-oxohept-3-enedioate + CO2  (cytosol)
   Genes: G-1961

1080. _HYDROXYHEPTA_DIENEDIOATE_HYDROXY_RXN
   (3Z)-6-oxohept-3-enedioate + H2O ⇌ (4S)-4-hydroxy-2-oxoheptanedioate  (cytosol)
   Genes: G-2006

1081. _GLUCONOLACT_RXN
   D Glucono 1 5 lactone + H2O → H+ + D-Gluconate  (cytosol)
   Genes: G-10110

1082. _GLUCONOKIN_RXN
   ATP + D-Gluconate → H+ + 6-Phospho-D-gluconate + ADP  (cytosol)
   Genes: HS14230 or EG12629 or EG12152

1083. _GLUCONATE_5_DEHYDROGENASE_RXN
   5-Dehydro-D-gluconate + NADH + H+ ⇌ D-Gluconate + NAD+  (cytosol)
   Genes: G7892

1084. _GALACTARDEHYDRA_RXN
   D-Galactarate → 5 Dehydro 4 deoxy D glucarate + H2O  (cytosol)
   Genes: EG12522

1085. _GALACTUROISOM_RXN
   D-Galacturonate ⇌ D-Tagaturonate  (cytosol)
   Genes: G-15952 or G81

1086. _ALTRO_OXIDOREDUCT_RXN
   H+ + NADH + D-Tagaturonate ⇌ NAD+ + D-Altronate  (cytosol)
   Genes: EG11065

1087. _ALTRODEHYDRAT_RXN
   D-Altronate → H2O + 2-Dehydro-3-deoxy-D-gluconate  (cytosol)
   Genes: EG12734

1088. _DEOXYGLUCONOKIN_RXN
   2-Dehydro-3-deoxy-D-gluconate + ATP → H+ + 2-Dehydro-3-deoxy-D-gluconate 6-phosphate + ADP  (cytosol)
   Genes: G-3767 or G-12013 or G-15926 or G-15949 or G-44177 or EG12253

1089. _111127_RXN
   (4S)-4,6-Dihydroxy-2,5-dioxohexanoate + NADH + H+ ⇌ 2-Dehydro-3-deoxy-D-gluconate + NAD+  (cytosol)
   Genes: G-12012 or G-43934 or G-44176 or EG12361

1090. _GLUCARDEHYDRA_RXN
   D-Glucarate → 5 Dehydro 4 deoxy D glucarate + H2O  (cytosol)
   Genes: G-11994 or G-11997 or G7445

1091. _HCAMULTI_RXN
   Phenylpropanoate + NADH + O2 + H+ → Cis-3-(3-carboxyethyl)-3,5-cyclohexadiene-1,2-diol + NAD+  (cytosol)
   Genes: M009 or M015 or G7336 or G7334

1092. _PHENPRODIOLDEHYDROG_RXN
   Cis-3-(3-carboxyethyl)-3,5-cyclohexadiene-1,2-diol + NAD+ → H+ + 3-(2,3-Dihydroxyphenyl)propanoate + NADH  (cytosol)
   Genes: G7335

1093. _1131116_RXN
   3-(2,3-Dihydroxyphenyl)propanoate + O2 → H+ + (2Z,4E)-2-hydroxy-6-oxonona-2,4-dienedioate  (cytosol)
   Genes: M011

1094. _MHPCHYDROL_RXN
   (2Z,4E)-2-hydroxy-6-oxonona-2,4-dienedioate + H2O → (2Z)-2-hydroxypenta-2,4-dienoic acid + Succinate + H+  (cytosol)
   Genes: M012

1095. _MHPHYDROXY_RXN
   H+ + 3-(3-hydroxy-phenyl)propionate + NADH + O2 → 3-(2,3-Dihydroxyphenyl)propanoate + H2O + NAD+  (cytosol)
   Genes: M010

1096. _RXN_5822
   NADP+ + H2O → NAD+ + Phosphate  (cytosol)
   Genes: G-6361 or EG10727

1097. _NADPYROPHOSPHAT_RXN
   NAD+ + H2O → AMP + NMN + 2 H+  (cytosol)
   Genes: YGL067W or G-6321 or G-6341

1098. _RXN_5841
   NMN + H2O ⇌ N Ribosylnicotinamide + Phosphate  (cytosol)
   Genes: G-6321 or G-6361 or HS05981

1099. _RIBOSYLNICOTINAMIDE_KINASE_RXN
   N Ribosylnicotinamide + ATP → H+ + NMN + ADP  (cytosol)
   Genes: G-6302 or G3O-4113 or EG11335

1100. _NMNNUCLEOSID_RXN
   NMN + H2O → D-Ribose 5-phosphate + Nicotinamide + H+  (cytosol)

1101. _RIBOKIN_RXN
   ATP + D-Ribose ⇌ D-Ribose 5-phosphate + ADP + H+  (cytosol)
   Genes: AT1G17160 or EG10818

1102. _NICOTINAMID_RXN
   Nicotinamide + H2O → Ammonia + Nicotinate  (cytosol)
   Genes: YGL037C or G-11947 or EG11135

1103. _2771_RXN
   H+ + NMN + ATP ⇌ NAD+ + Diphosphate  (cytosol)
   Genes: G-6301 or G-6302 or G-9458 or YLR328W or YGR010W or HS10701 or HS08173 or HS08953 or EG11335

1104. _GDPKIN_RXN
   GDP + ATP ⇌ GTP + ADP  (cytosol)
   Genes: HS04463 or HS00300 or AT4G09320 or YKL067W or EG10650 or EG10032

1105. _GDPPYPHOSKIN_RXN
   ATP + GDP → AMP + Guanosine 3',5'-bis(diphosphate) + H+  (cytosol)
   Genes: EG10966 or EG10835

1106. _PPGPPSYN_RXN
   Guanosine 3',5'-bis(diphosphate) + H2O → Diphosphate + GDP  (cytosol)
   Genes: EG10966

1107. _GTPPYPHOSKIN_RXN
   ATP + GTP ⇌ Guanosine 3'-diphosphate 5'-triphosphate + AMP + H+  (cytosol)
   Genes: EG10835

1108. _RXN0_6427
   Guanosine 3'-diphosphate 5'-triphosphate + H2O → GTP + Diphosphate  (cytosol)
   Genes: EG10966

1109. _PPPGPPHYDRO_RXN
   H2O + Guanosine 3'-diphosphate 5'-triphosphate → H+ + Phosphate + Guanosine 3',5'-bis(diphosphate)  (cytosol)
   Genes: EG10413

1110. _4_CARBOXYMUCONOLACTONE_DECARBOXYLASE_RXN
   H+ + (2R)-2-(carboxymethyl)-5-oxo-2,5-dihydrofuran-2-carboxylic acid → CO2 + 5-Oxo-4,5-dihydrofuran-2-acetate  (cytosol)
   Genes: G-2288

1111. _5512_RXN
   (2R)-2-(carboxymethyl)-5-oxo-2,5-dihydrofuran-2-carboxylic acid → H+ + Cis,cis-Butadiene-1,2,4-tricarboxylate  (cytosol)
   Genes: G-2287 or G-10852

1112. _RXN_2401
   Benzoyl-CoA + NADPH + H+ + O2 ⇌ 2,3-epoxy-2,3-dihydrobenzoyl-CoA + NADP+ + H2O  (cytosol)
   Genes: G-2242 or G-2241

1113. _RXN_11054
   2,3-epoxy-2,3-dihydrobenzoyl-CoA + 2 H2O → 3'-phosphoadenosine 5'-{3-[(3R)-3-hydroxy-2,2-dimethyl-4-oxo-4-({3-[(2-{[(3Z)-6-oxohex-3-enoyl]sulfanyl}ethyl)amino]-3-oxopropyl}amino)butyl] dihydrogen diphosphate} + Formate + H+  (cytosol)
   Genes: G-11804

1114. _RXN_11053
   3'-phosphoadenosine 5'-{3-[(3R)-3-hydroxy-2,2-dimethyl-4-oxo-4-({3-[(2-{[(3Z)-6-oxohex-3-enoyl]sulfanyl}ethyl)amino]-3-oxopropyl}amino)butyl] dihydrogen diphosphate} + NADP+ + H2O → 3'-phosphoadenosine 5'-{3-[(3R)-4-({3-[(2-{[(3Z)-5-carboxypent-3-enoyl]sulfanyl}ethyl)amino]-3-oxopropyl}amino)-3-hydroxy-2,2-dimethyl-4-oxobutyl] dihydrogen diphosphate} + NADPH + 2 H+  (cytosol)
   Genes: G-11807

1115. _RXN_9555
   Cis-octadec-11-enoyl-[acyl-carrier protein] (n-C18:1) + H2O ⇌ (11Z)-octadec-11-enoate + Acyl carrier protein + H+  (periplasm)
   Genes: EG11542

1116. _GTP_CYCLOHYDRO_I_RXN
   GTP + H2O → H+ + Formate + (2R,3S)-3-(2-amino-4-oxo-3,4,7,8-tetrahydropteridin-6-yl)-2,3-dihydroxypropyl tetrahydrogen triphosphate  (cytosol)
   Genes: G-6781 or AT3G07270 or HS05586 or BSU22780 or G-17940 or EG11375

1117. _H2NEOPTERINP3PYROPHOSPHOHYDRO_RXN
   (2R,3S)-3-(2-amino-4-oxo-3,4,7,8-tetrahydropteridin-6-yl)-2,3-dihydroxypropyl tetrahydrogen triphosphate + H2O → H+ + Dihydroneopterin monophosphate + Diphosphate  (cytosol)
   Genes: G-10191 or AT1G68760 or EG11138

1118. _DIHYDRONEOPTERIN_MONO_P_DEPHOS_RXN
   Dihydroneopterin monophosphate + H2O → Dihydroneopterin + Phosphate  (cytosol)

1119. _H2NEOPTERINALDOL_RXN
   Dihydroneopterin → Glycolaldehyde + 6-hydroxymethyl dihydropterin  (cytosol)
   Genes: G-6762 or AT3G11750 or G-15928 or G-34501 or EG11673

1120. _H2PTERIDINEPYROPHOSPHOKIN_RXN
   6-hydroxymethyl dihydropterin + ATP ⇌ H+ + 6-hydroxymethyl-dihydropterin pyrophosphate + AMP  (cytosol)
   Genes: G-6819 or G-15929 or G-34502 or EG11374

1121. _ALDOSE1EPIM_RXN
   Beta D-Galactose ⇌ D-Galactose  (cytosol)
   Genes: G-4582 or G-4661 or HS07125 or EG11698

1122. _GALACTOKIN_RXN
   D-Galactose + ATP → H+ + Alpha-D-Galactose 1-phosphate + ADP  (cytosol)
   Genes: G-182 or AT3G06580 or G-12066 or HS03112 or EG10363

1123. _RXN_16475
   5 Dehydro 4 deoxy D glucuronate → (3R,4S)-2,3,4-trihydroxy-3,4-dihydro-2H-pyran-6-carboxylic acid  (cytosol)

1124. _53117_RXN
   5 Dehydro 4 deoxy D glucuronate ⇌ (4S)-4,6-Dihydroxy-2,5-dioxohexanoate  (cytosol)
   Genes: G-14833 or G-43933 or G7463

1125. _RXN_10040
   3-hydroxycinnamic acid + O2 + NADH + H+ → 2,3-dihydroxicinnamic acid + H2O + NAD+  (cytosol)
   Genes: M010

1126. _RXN_12073
   2,3-dihydroxicinnamic acid + O2 → 2-Hydroxy-6-ketononatrienedioate + H+  (cytosol)
   Genes: M011

1127. _RXN_12070
   2-Hydroxy-6-ketononatrienedioate + H2O → (2Z)-2-hydroxypenta-2,4-dienoic acid + Fumarate + H+  (cytosol)
   Genes: M012

1128. _RXN_12072
   Trans-Cinnamate + NADH + O2 + H+ → 3-[(5R,6S)-5,6-dihydroxycyclohexa-1,3-dien-1-yl]prop-2-enoic acid + NAD+  (cytosol)
   Genes: M009 or M015 or G7336 or G7334

1129. _RXN_12071
   3-[(5R,6S)-5,6-dihydroxycyclohexa-1,3-dien-1-yl]prop-2-enoic acid + NAD+ → 2,3-dihydroxicinnamic acid + NADH + H+  (cytosol)
   Genes: G7335

1130. _RXN_12171
   Phosphate + Linear maltodextrin → 1-O-phosphono-alpha-D-glucopyranose  (cytosol)
   Genes: G-12579

1131. _RXN_12190
   starch + H2O ⇌ Linear maltodextrin + Maltose + D-Glucose  (extracellular)
   Genes: G-12577

1132. _111292_RXN
   1,5-Anhydro-D-fructose + NADH + H+ ⇌ (2R,3S,4R,5R)-2-(hydroxymethyl)oxane-3,4,5-triol + NAD+  (cytosol)
   Genes: G-12574

1133. _RXN_13064
   (2R,3S,4R,5R)-2-(hydroxymethyl)oxane-3,4,5-triol + O2 + FADH2 → D-Mannose + FAD + H2O  (cytosol)

1134. _RXN_13614
   1-nonanecarboxylate + ATP + CoA → Decanoyl CoA + AMP + Diphosphate  (cytosol)
   Genes: G-15306 or G-15307

1135. _DEOXYCYTIDINE_KINASE_RXN
   Deoxycytidine + ATP → DCMP + ADP  (cytosol)
   Genes: HS08100 or BSU00140 or AT1G72040

1136. _RXN_7913
   ATP + DCMP → ADP + DCDP  (cytosol)
   Genes: HS08663 or AT5G26667 or G-180 or EG11265

1137. _CYTIDEAM_RXN
   H+ + H2O + Deoxycytidine → Deoxyuridine + Ammonia  (cytosol)
   Genes: HS08334 or AT2G19570 or YLR245C or BSU25300 or EG10137

1138. _DURIDKI_RXN
   Deoxyuridine + ATP → H+ + DUMP + ADP  (cytosol)
   Genes: G-15530 or HS09420 or HS09657 or AT5G23070 or AT3G07800 or AT1G72040 or GJAJ-5254 or EG10994

1139. _ADENYL_KIN_RXN
   AMP + ATP → 2 ADP  (cytosol)
   Genes: HS07943 or YDR226W or AT5G60340 or EG10032

1140. _GTP_CYCLOHYDRO_II_RXN
   GTP + 3 H2O → 2,5-Diamino-6-(ribosylamino)-4-(3H)-pyrimidinone 5'-phosphate + Formate + Diphosphate + 2 H+  (cytosol)
   Genes: YBL033C or AT5G64300 or G-34500 or G-58286 or EG11331

1141. _RXN_15730
   2,5-Diamino-6-(ribosylamino)-4-(3H)-pyrimidinone 5'-phosphate → Dihydroneopterin monophosphate + H2O  (cytosol)
   Genes: G-34499

1142. _RIBOFLAVINSYNDEAM_RXN
   H+ + H2O + 2,5-Diamino-6-(ribosylamino)-4-(3H)-pyrimidinone 5'-phosphate ⇌ 5-Amino-6-(5'-phosphoribosylamino)uracil + Ammonia  (cytosol)
   Genes: AT4G20960 or G-58287 or EG11321

1143. _RIBOFLAVINSYNREDUC_RXN
   5-Amino-6-(5'-phosphoribosylamino)uracil + NADPH + H+ ⇌ 5-Amino-6-(5'-phosphoribitylamino)uracil + NADP+  (cytosol)
   Genes: G-15493 or G-58287 or EG11321

1144. _RIBOPHOSPHAT_RXN
   5-Amino-6-(5'-phosphoribitylamino)uracil + H2O → 4-(1-D-Ribitylamino)-5-aminouracil + Phosphate  (cytosol)
   Genes: BSU04040 or G6442 or EG11202

1145. _RXN_9533
   (R)-3-Hydroxydodecanoyl-[acyl-carrier protein] ⇌ Trans-Dodec-2-enoyl-[acyl-carrier protein] + H2O  (cytosol)
   Genes: G185E-6762 or G-44009 or G66-33210 or EG11284

1146. _RXN_16614
   Trans-Dodec-2-enoyl-[acyl-carrier protein] ⇌ 3Z-dodec-3-enoyl-ACPs  (cytosol)
   Genes: G-44009

1147. _RXN0_5225
   N-(N-acetyl-4-O-(2-(acetylamino)-2-deoxy-beta-D-glucopyranosyl)-1,6-anhydro-beta-muramoyl)-L-alanyl-D-gamma-glutamyl-(6R)-6-carboxy-L-lysyl-D-alanine + H2O ⇌ N-Acetyl-D-glucosamine(anhydrous)N-Acetylmuramic acid + CPD0-1082  (cytosol)
   Genes: G-55111 or G6452 or EG10041

1148. _RXN0_5226
   N-Acetyl-D-glucosamine(anhydrous)N-Acetylmuramic acid + H2O ⇌ 2-Acetamido-2-deoxy-D-glucose + (2R)-2-{[(1R,2S,3R,4R,5R)-4-(acetylamino)-2-hydroxy-6,8-dioxabicyclo[3.2.1]oct-3-yl]oxy}propanoic acid  (cytosol)
   Genes: G-55108 or G6567

1149. _RXN0_4621
   (2R)-2-{[(1R,2S,3R,4R,5R)-4-(acetylamino)-2-hydroxy-6,8-dioxabicyclo[3.2.1]oct-3-yl]oxy}propanoic acid + ATP + H2O ⇌ H+ + N-acetylmuramate 6-phosphate + ADP  (cytosol)
   Genes: G-55107 or G6880

1150. _RXN0_4641
   N-acetylmuramate 6-phosphate + H2O → N-Acetyl-D-glucosamine 6-phosphate + D-Lactate  (cytosol)
   Genes: G7263

1151. _NAG6PDEACET_RXN
   N-Acetyl-D-glucosamine 6-phosphate + H2O → D-Glucosamine 6-phosphate + Acetate  (cytosol)
   Genes: G-9982 or G-14699 or EG10632

1152. _RXN0_6485
   H2O → CPD0-2350 + CPD0-2352  (cytosol)
   Genes: EG10859

1153. _RXN0_6481
   CPD0-2352 + Phosphate → CPD0-2354 + Ribonucleoside diphosphate  (cytosol)

1154. _RXN0_6483
   CPD0-2352 ⇌ CPD0-2354 + ribonucleoside 5'-monophosphate  (cytosol)
   Genes: EG11547 or EG10858

1155. _RXN0_6480
   CPD0-2354 + H2O → an uncharged tRNA + a tRNA fragment  (cytosol)
   Genes: EG10862 or EG30069

1156. _31265_RXN
   CPD0-2352 + H2O → CPD0-2353 + a tRNA fragment  (cytosol)
   Genes: EG10862 or EG30069

1157. _RXN0_6484
   CPD0-2353 → an uncharged tRNA + a nucleoside 5'-monophosphate  (cytosol)
   Genes: EG11547 or EG10858

1158. _RXN0_6479
   CPD0-2351 + H2O ⇌ CPD0-2352 + a nucleoside 5'-monophosphate  (cytosol)
   Genes: EG11620 or EG10743

1159. _RXN0_6482
   CPD0-2353 + Phosphate → an uncharged tRNA + Ribonucleoside diphosphate  (cytosol)

1160. _RXN0_6478
   H2O → CPD0-2350 + CPD0-2351  (cytosol)
   Genes: EG10859

1161. _RXN0_4222
   CPD0-2351 + H2O → CPD0-2354 + ribonucleoside 5'-monophosphate  (cytosol)
   Genes: G7175

1162. _RXN_16685
   CPD-17927 ⇌ CPD-17985 + Di trans poly cis Undecaprenyl diphosphate + H+  (periplasm)

1163. _RXN_16691
   CPD-17969 ⇌ CPD-18809 + H+ + Di trans poly cis Undecaprenyl diphosphate  (periplasm)

1164. _RXN_16687
   CPD-17926 ⇌ CPD-17986 + Di trans poly cis Undecaprenyl diphosphate + H+  (periplasm)

1165. _RXN_16690
   CPD-17947 ⇌ CPD-17988 + Di trans poly cis Undecaprenyl diphosphate + H+  (periplasm)

1166. _RXN_16689
   CPD-17932 ⇌ CPD0-2579 + Di trans poly cis Undecaprenyl diphosphate + H+  (periplasm)

1167. _RXN_16688
   CPD-17968 ⇌ CPD-17987 + Di trans poly cis Undecaprenyl diphosphate + H+  (periplasm)

1168. _RXN_16649
   CPD-17927 + H2O ⇌ CPD-17926 + D-Alanine  (periplasm)
   Genes: EG10203 or EG10201 or EG11893 or EG12867 or EG10202 or EG10748 or EG10605 or G7265

1169. _RXN_16665
   CPD-17926 + Glycine ⇌ CPD-17969 + D-Alanine  (periplasm)
   Genes: EG11253

1170. _RXN_16664
   CPD-17926 + H2O ⇌ CPD-17968 + D-Alanine  (periplasm)
   Genes: EG11253

1171. _RXN_16660
   CPD-17926 + CPD-17931 ⇌ CPD-17947 + D-Alanine  (periplasm)
   Genes: EG11253 or G6904

1172. _RXN_16659
   CPD-17927 + CPD-17931 ⇌ CPD-17932 + D-Alanine  (periplasm)
   Genes: EG10748 or EG10605 or EG10341 or EG10606

1173. _RXNMETA_12672
   3'-phosphoadenosine 5'-{3-[(3R)-4-({3-[(2-{[3,8-dioxooct-5-enoyl]sulfanyl}ethyl)amino]-3-oxopropyl}amino)-3-hydroxy-2,2-dimethyl-4-oxobutyl] dihydrogen diphosphate} + NADP+ + H2O → 3-oxo-5,6-dehydrosuberyl-CoA + NADPH + 2 H+  (cytosol)
   Genes: G6708

1174. _RXNMETA_12671
   3'-phosphoadenosine 5'-{3-[(3R)-4-({3-[(2-{[3,8-dioxooct-5-enoyl]sulfanyl}ethyl)amino]-3-oxopropyl}amino)-3-hydroxy-2,2-dimethyl-4-oxobutyl] dihydrogen diphosphate} → 2-oxepin-2(3H)-ylideneacetyl-CoA + H2O  (cytosol)
   Genes: G6708

1175. _RXN0_6510
   2-(1,2-epoxy-1,2-dihydrophenyl)acetyl-CoA ⇌ 2-oxepin-2(3H)-ylideneacetyl-CoA  (cytosol)
   Genes: G-12262

1176. _RXN_9655
   (R)-3-Hydroxydecanoyl-[acyl-carrier protein] ⇌ Trans-Dec-2-enoyl-[acyl-carrier protein] + H2O  (cytosol)
   Genes: G185E-6762 or G-44021 or G66-33210 or EG11284 or EG10273

1177. _53314_RXN
   Trans-Dec-2-enoyl-[acyl-carrier protein] ⇌ Cis-delta-3-decenoyl-ACPs  (cytosol)
   Genes: G-44020 or G-44021 or HP0773 or EG10273

1178. _RXN1G_1151
   2 CPD1G-1353 ⇌ CPD1G-854 + (Glc)2  (periplasm)
   Genes: G185E-8100 or G185E-6081 or G185E-4246

1179. _RXN1G_1150
   2 CPD1G-1346 ⇌ CPD1G-853 + (Glc)2  (periplasm)
   Genes: G185E-8100 or G185E-6081 or G185E-4246

1180. _RXN1G_1149
   2 CPD1G-1345 ⇌ CPD1G-852 + (Glc)2  (periplasm)
   Genes: G185E-8100 or G185E-6081 or G185E-4246

1181. _AMP_DEPHOSPHORYLATION_RXN
   AMP + H2O → Adenosine + Phosphate  (cytosol)
   Genes: HS04074 or HS05981 or EG10727

1182. _TYROSINE__TRNA_LIGASE_RXN
   TRNA(Tyr) + L-Tyrosine + ATP ⇌ L-Tyrosyl-tRNA(Tyr) + Diphosphate + AMP  (cytosol)
   Genes: EG11043

1183. _LEUCINE__TRNA_LIGASE_RXN
   TRNA(Leu) + L-Leucine + ATP ⇌ L-Leucyl-tRNA(Leu) + Diphosphate + AMP  (cytosol)
   Genes: EG10532

1184. _BETA_GLUCURONID_RXN
   Acceptor beta-D-glucuronoside + H2O ⇌ D-Glucuronate + Alcohol  (cytosol)
   Genes: G-58340 or EG11055

1185. _RXN_14693
   D-Glucuronate ⇌ gluconuronate  (cytosol)

1186. _GLUCUROISOM_RXN
   gluconuronate ⇌ D-Fructuronate  (cytosol)
   Genes: G-15952 or G81

1187. _MANNONOXIDOREDUCT_RXN
   D-Fructuronate + NADH + H+ ⇌ D-Mannonate + NAD+  (cytosol)
   Genes: G-15947 or EG20248

1188. _MANNONDEHYDRAT_RXN
   D-Mannonate → H2O + 2-Dehydro-3-deoxy-D-gluconate  (cytosol)
   Genes: G-15948 or EG11066

1189. _111264_RXN
   L-Idonate + NAD+ ⇌ 5-Dehydro-D-gluconate + NADH + H+  (cytosol)
   Genes: G7893

1190. _GENTISATE_12_DIOXYGENASE_RXN
   2,5-dihydroxybenzoate + O2 → (2Z)-4,6-dioxohept-2-enedioate + H+  (cytosol)
   Genes: G-55119 or G-11272 or G-12238 or G-18033 or G-18034

1191. _MALEYLPYRUVATE_ISOMERASE_RXN
   (2Z)-4,6-dioxohept-2-enedioate ⇌ 3-Fumarylpyruvate  (cytosol)
   Genes: G-11273 or G18NG-12642

1192. _RXN_10445
   3-Fumarylpyruvate + H2O → H+ + Fumarate + Pyruvate  (cytosol)
   Genes: G-11274 or G-15154

1193. _TOLUENE_4_MONOOXYGENASE_RXN
   Toluene + O2 + NADH + H+ → P-Cresol + H2O + NAD+  (cytosol)
   Genes: G-1761 or G-1762 or G-1764 or G-1767 or G-1766 or G-1765 or G-8708 or G-8707 or G-8706 or G-8703 or G-8704 or G-8705

1194. _AMINEPHEN_RXN
   Phenethylamine + O2 + H2O → Phenylacetaldehyde + Ammonia + Hydrogen peroxide  (cytosol)
   Genes: G-10406 or EG13139

1195. _PHENDEHYD_RXN
   Phenylacetaldehyde + H2O + NAD+ → Phenylacetic acid + NADH + 2 H+  (cytosol)
   Genes: G-11841 or G-38 or G-12088 or G-14769 or HS01061 or G7961

1196. _RXN_10819
   Phenylacetic acid + ATP + CoA ⇌ Phenylacetyl-CoA + AMP + Diphosphate  (cytosol)
   Genes: G-9384 or G-44233

1197. _RXN0_2042
   Phenylacetyl-CoA + O2 + NADPH + H+ ⇌ 2-(1,2-epoxy-1,2-dihydrophenyl)acetyl-CoA + NADP+ + H2O  (cytosol)
   Genes: G-12258 or G-12259 or G-12260 or G-12261 or G6710 or G6711 or G6709 or G6713

1198. _SALICYLATE_1_MONOOXYGENASE_RXN
   2 H+ + Salicylate + O2 + NADH → Catechol + CO2 + H2O + NAD+  (cytosol)
   Genes: G-9821 or G-10948 or G-11011

1199. _OHMETPYRKIN_RXN
   ATP + 4-Amino-5-hydroxymethyl-2-methylpyrimidine → H+ + ADP + 4-Amino-2-methyl-5-phosphomethylpyrimidine  (cytosol)
   Genes: AT1G22940 or BSU11710 or G3O-33466 or G3O-34143 or G7259 or G7135

1200. _UDPKIN_RXN
   UDP + ATP ⇌ UTP + ADP  (cytosol)
   Genes: HS04463 or HS00300 or AT4G09320 or YKL067W or EG10650 or EG10032

1201. _CYTIKIN_RXN
   Cytidine + ATP → CMP + ADP + H+  (cytosol)
   Genes: HS05429 or HS07003 or YNR012W or G-44363 or EG11701

1202. _CYTIDEAM2_RXN
   H+ + H2O + Cytidine → Uridine + Ammonia  (cytosol)
   Genes: AT2G19570 or HS08334 or YLR245C or BSU25300 or EG10137

1203. _URIDINE_NUCLEOSIDASE_RXN
   Uridine + H2O → D-Ribose + Uracil  (cytosol)
   Genes: AT2G36310 or YDR400W or EG11082 or EG12030 or G6358

1204. _ADDALT_RXN
   H+ + H2O + Deoxyadenosine → Ammonia + Deoxyinosine  (cytosol)
   Genes: HS02191 or EG10030

1205. _SULFATE_ADENYLYLTRANS_RXN
   H+ + Sulfate + ATP → Adenosine 5'-phosphosulfate + Diphosphate  (cytosol)
   Genes: YJR010W or AT3G22890 or AT4G14680 or AT5G43780 or AT1G19920 or G-9568 or G-9596 or G-12367 or G-12420 or G-12421 or HS07544 or HS06566 or G-18001 or G-18002 or EG10194 or EG10186

1206. _ADENYLYLSULFKIN_RXN
   Adenosine 5'-phosphosulfate + ATP ⇌ H+ + 3'-Phosphoadenylyl sulfate + ADP  (cytosol)
   Genes: YKL001C or AT2G14750 or AT4G39940 or HS07544 or HS06566 or EG10185

1207. _TOLUENE_2_MONOOXYGENASE_RXN
   H+ + Toluene + O2 + NADH → 1-hydroxy-2-methylbenzene + H2O + NAD+  (cytosol)
   Genes: G-8607 or G-8606 or G-8601 or G-8602 or G-8603

1208. _O_CRESOL_METHYLCATECHOL_RXN
   H+ + 1-hydroxy-2-methylbenzene + NADH + O2 → 3-Methylcatechol + NAD+ + H2O  (cytosol)
   Genes: G-8607 or G-8606 or G-8601 or G-8602 or G-8603

1209. _CATECHOL_2_3_DIOXYGENASE_RXN
   3-Methylcatechol + O2 → 2-hydroxy-6-oxo-2,4-heptadienoic acid + H+  (cytosol)
   Genes: G-8622 or G-8728 or G-8829

1210. _2_OH_6_OXOHEPTA_2_4_DIENOATE_HYDR_RXN
   2-hydroxy-6-oxo-2,4-heptadienoic acid + H2O → (2Z)-2-hydroxypenta-2,4-dienoic acid + H+ + Acetate  (cytosol)
   Genes: G-8870

1211. _XYLISOM_RXN
   D-Xylose ⇌ D-Xylulose  (cytosol)
   Genes: G-14645 or EG11074

1212. _PYRIDOXKIN_RXN
   Pyridoxal + ATP → Pyridoxal 5'-phosphate + H+ + ADP  (cytosol)
   Genes: G-15543 or G-15544 or G3O-10 or HS08466 or G6879 or G7259

1213. _PYRAMKIN_RXN
   ATP + Pyridoxamine ⇌ H+ + ADP + Pyridoxamine 5'-phosphate  (cytosol)
   Genes: G3O-10 or HS08466 or G7259

1214. _PMPOXI_RXN
   O2 + H2O + Pyridoxamine 5'-phosphate → Ammonia + Hydrogen peroxide + Pyridoxal 5'-phosphate  (cytosol)
   Genes: G-15540 or YBR035C or HS03105 or EG11487

1215. _PNKIN_RXN
   ATP + Pyridoxine → H+ + ADP + Pyridoxine 5'-phosphate  (cytosol)
   Genes: G3O-10 or HS08466 or G7259

1216. _LACTALDDEHYDROG_RXN
   L-Lactaldehyde + NAD+ + H2O → L-Lactate + NADH + 2 H+  (cytosol)
   Genes: G-9416 or G-12540 or G-12538 or G-18013 or BSU31220 or EG10035

1217. _NAD_KIN_RXN
   NAD+ + ATP ⇌ H+ + NADP+ + ADP  (cytosol)
   Genes: AT3G21070 or AT1G21640 or G3O-31684 or G3O-30162 or G3O-34081 or HS00233 or EG12192

1218. _RXN_15838
   Nitrite + 2 H+ + a reduced c-type cytochrome → Nitric oxide + Cytochromes-C-Oxidized + H2O  (periplasm)
   Genes: G-250 Closed in the default model.

1219. _RXN_8506
   NAD+ + FADH2 ⇌ FAD + NADH + 2 H+  (cytosol)
   Genes: G-11234 or G-11526 or G-80420 or G-80421 or G-80422 or EG10334

1220. _ACYL_COA_DEHYDROGENASE_NADP__RXN
   Palmitoyl-CoA (n-C16:0CoA) → Acyl-CoA  (cytosol)

1221. _DM_ATP_cy
   ATP + H2O → ADP + Phosphate + H+  (cytosol)

1222. _ou_CH4
   Methane (_CH4_ou) → Methane (_CH4_ex)  (extracellular)

1223. _ou_METOH
   Methanol (_METOH_ou) ⇌ Methanol (_METOH_ex)  (extracellular)

1224. _ou_O2
   O2 (_OXYGEN_MOLECULE_ou) → O2 (_OXYGEN_MOLECULE_ex)  (extracellular)

1225. _ou_NO3
   Nitrate (_NITRATE_ou) → Nitrate (_NITRATE_ex)  (extracellular)

1226. _ou_Pi
   Phosphate (_Pi_ou) → Phosphate (_Pi_ex)  (extracellular)

1227. _ou_FE_2
   Fe2+ (_FE_2_ou) → Fe2+ (_FE_2_ex)  (extracellular)

1228. _ou_NA_
   Sodium (_NA__ou) → Sodium (_NA__ex)  (extracellular)

1229. _ou_MG_2
   Magnesium (_MG_2_ou) → Magnesium (_MG_2_ex)  (extracellular)

1230. _ou_CO_2
   Co2+ (_CO_2_ou) → Co2+ (_CO_2_ex)  (extracellular)

1231. _ou_CL_
   Chloride (_CL__ou) → Chloride (_CL__ex)  (extracellular)

1232. _ou_SO4
   Sulfate (_SULFATE_ou) → Sulfate (_SULFATE_ex)  (extracellular)

1233. _RXN_17391
   CPD-17989 → N-(N-acetyl-4-O-(2-(acetylamino)-2-deoxy-beta-D-glucopyranosyl)-1,6-anhydro-beta-muramoyl)-L-alanyl-D-gamma-glutamyl-(6R)-6-carboxy-L-lysyl-D-alanine  (periplasm)
   Genes: EG11373 or EG10950 or EG10246 or G7533 or G7410 or G7457 or G6622

1234. _ALKANE_1_MONOOXYGENASE_RXN
   CH3-[CH2]6-CH3 + O2 + 2 H+ + 2 Reduced rubredoxin ⇌ 1-Octanol + 2 Oxidized rubredoxin + H2O  (cytosol)
   Genes: G185E-7526 or G185E-7524 or G-109 or G-2904 or G-2902

1235. _RUBREDOXIN__NAD__REDUCTASE_RXN
   NADH + Oxidized rubredoxin ⇌ NAD+ + Reduced rubredoxin + H+  (cytosol)
   Genes: G-2906 or G-109